Path2Models BMID000000142376: Cyanoamino acid metabolism
Organism: Staphylococcus aureus (strain ECT-R 2)
5 reactions and 4 genes.
The model assigns no subsystems; reactions are grouped by the KEGG pathway of their KEGG reaction, so a group may be only a fragment of its pathway. Arrows are two-way because the pipeline did not curate directions.

- (6R)-5,10-methylenetetrahydrofolate + H2O + glycine ⇌ L-serine + (6S)-5,6,7,8-tetrahydrofolate in the intracellular. 5,10-Methylenetetrahydrofolate:glycine hydroxymethyltransferase (EC 2.1.2.1), encoded by ECTR2_1969 or ECTR2_1388. KEGG R00945.
- H2O + gamma-Glutamyl-beta-cyanoalanine ⇌ H(+) + 3-cyano-L-alaninate + L-glutamate in the intracellular. (5-Glutamyl)-peptide:amino-acid 5-glutamyltransferase (EC 2.3.2.2), encoded by ECTR2_170. KEGG R03970.
- H2O + gamma-glutamyl-beta-aminopropiononitrile ⇌ β-aminopropionitrile + L-glutamate in the intracellular. gamma-Glutamyl-beta-aminopropiononitrile amidohydrolase (EC 2.3.2.2), encoded by ECTR2_170. KEGG R03971.
- NH4(+) + L-aspartate(1-) ⇌ L-asparagine zwitterion + H2O in the intracellular. L-Asparagine amidohydrolase (EC 3.5.1.1, 3.5.1.38, 3.5.5.4), encoded by ECTR2_1330. KEGG R00485.
- H(+) + diphosphate(3-) + AMP + L-asparagine zwitterion ⇌ NH4(+) + ATP + L-aspartate(1-) in the intracellular. L-aspartate:ammonia ligase (AMP-forming) (EC 6.3.1.1, 6.3.5.4), encoded by ECTR2_1330. KEGG R00483.